bin5.mdl (vicru93/Community-scale-metabolic-modelling-in-AD): Citrate cycle (TCA cycle)
Organism: an organism or community that the file does not name
6 reactions and 15 genes.
The model file names no subsystems; reactions are grouped by the subsystem or pathway that their identifiers have in BiGG, VMH, KEGG or MetaCyc, so a group may be only a fragment of its pathway.

1. (S)-malate hydro-lyase (fumarate-forming), EC 4.2.1.2
   L-Malate ⇌ H2O + Fumarate  (cytosol)
   Genes: (bin5_SPAdes_re-assembly_contigs.fa_assembly.RAST.CDS.768 and bin5_SPAdes_re-assembly_contigs.fa_assembly.RAST.CDS.945) or (bin5_SPAdes_re-assembly_contigs.fa_assembly.RAST.CDS.946 and bin5_SPAdes_re-assembly_contigs.fa_assembly.RAST.CDS.1445 and bin5_SPAdes_re-assembly_contigs.fa_assembly.RAST.CDS.767)

2. isocitrate hydro-lyase (cis-aconitate-forming), EC 4.2.1.3
   Isocitrate ⇌ H2O + cis-Aconitate  (cytosol)
   Genes: bin5_SPAdes_re-assembly_contigs.fa_assembly.RAST.CDS.1583_mRNA and bin5_SPAdes_re-assembly_contigs.fa_assembly.RAST.CDS.1583

3. citrate hydro-lyase (cis-aconitate-forming), EC 4.2.1.3, 4.2.1.4
   Citrate ⇌ H2O + cis-Aconitate  (cytosol)
   Genes: bin5_SPAdes_re-assembly_contigs.fa_assembly.RAST.CDS.1583_mRNA and bin5_SPAdes_re-assembly_contigs.fa_assembly.RAST.CDS.1583

4. acetyl-CoA:oxaloacetate C-acetyltransferase (thioester-hydrolysing), EC 2.3.3.16, 2.3.3.1, 2.3.3.3, 4.1.3.7
   H2O + Acetyl-CoA + Oxaloacetate → CoA + H+ + Citrate  (cytosol)
   Genes: bin5_SPAdes_re-assembly_contigs.fa_assembly.RAST.CDS.450_mRNA and bin5_SPAdes_re-assembly_contigs.fa_assembly.RAST.CDS.1666 and bin5_SPAdes_re-assembly_contigs.fa_assembly.RAST.CDS.1666_mRNA and bin5_SPAdes_re-assembly_contigs.fa_assembly.RAST.CDS.450

5. Isocitrate:NAD+ oxidoreductase (decarboxylating), EC 1.1.1.286, 1.1.1.41
   NAD + Isocitrate → NADH + CO2 + 2-Oxoglutarate  (cytosol)

6. 2-oxoglutarate:ferredoxin oxidoreductase (decarboxylating), EC 1.2.7.3
   CoA + 2-Oxoglutarate + 2 Oxidizedferredoxin → CO2 + H+ + Succinyl-CoA + 2 Reducedferredoxin  (cytosol)
   Genes: bin5_SPAdes_re-assembly_contigs.fa_assembly.RAST.CDS.400 and bin5_SPAdes_re-assembly_contigs.fa_assembly.RAST.CDS.399 and bin5_SPAdes_re-assembly_contigs.fa_assembly.RAST.CDS.402 and bin5_SPAdes_re-assembly_contigs.fa_assembly.RAST.CDS.401